One subsystem of Model Exported from COBRA Toolbox (emilpaulitz/PCM), a genome-scale metabolic model of Arabidopsis thaliana: 7 reactions and 7 genes.

reaction | equation | compartment | EC | gene rule | PMID
ATP:L-aspartate 4-phosphotransferase | Adenosine 5-triphosphate + Aspartate → Adenosine 5-diphosphate + Aspartyl-4-phosphate | chloroplast | 2.7.2.4 | LOC112274148 or LOC112274716 or LOC112277534 | -
L-Aspartate-4-semialdehyde:NADP+ oxidoreductase (phosphorylating) | NADP+ + Orthophosphate + Aspartate 4-semialdehyde ⇌ NADPH + H+, proton + Aspartyl-4-phosphate | chloroplast | 1.2.1.11 | LOC112282327 | -
LL-2,6-diaminoheptanedioate:2-oxoglutarate aminotransferase | alpha-Ketoglutarate, 2-Oxoglutarate + Diaminopimelate ⇌ H2O, water + Glutamate + H+, proton + 2,3,4,5-Tetrahydrodipicolinate | chloroplast | 2.6.1.83 | LOC112290581 | -
DAP aminotransferase | H2O, water + Glutamate + H+, proton + 2,3,4,5-Tetrahydrodipicolinate → alpha-Ketoglutarate, 2-Oxoglutarate + Diaminopimelate | chloroplast | 2.6.1.83 | LOC112290581 | -
LL-2,6-Diaminoheptanedioate 2-epimerase | Diaminopimelate ⇌ meso-Diaminopimelate | chloroplast | 5.1.1.7 | - | -
DAP decarboxylase | H+, proton + meso-Diaminopimelate → CO2, carbon dioxide + Lysine | chloroplast | 4.1.1.20 | LOC112275933 or LOC112276827 | -
Tetrahydrodipicolinate synthase | Pyruvate + Aspartate 4-semialdehyde → H2O, water + H+, proton + (2S,4S)-4-Hydroxy-2,3,4,5-tetrahydrodipicolinate | chloroplast | 4.3.3.7 | - | -

Subsystem: MetaCyc:L-lysine biosynthesis VI